Exchange and demand reactions in Lacticaseibacillus rhamnosus
Subsystem of Lactobacillus rhamnosus PEL6 (Tjmoutinho/Lactobacillus), a genome-scale metabolic model of Lacticaseibacillus rhamnosus. It holds 104 reactions.

Boundary reactions, extracellular, both ways: H+; L-methionine R-oxide; Pb; Glycine; L-alanylglycine; ala-L-Thr-L; ala-L-glu-L; Salicin; Cd2+; GLUM; D-Fructose; Glycerol-3-phosphate; H2O; Cu2+; D-Mannitol; Cys-Gly; GLCN; NH3; hexanesulfonate; Fe2+; Maltose; Glycerol; Gly-Met; Phosphate; L-Methionine; Choline sulfate; Zn2+; Choline; ala-L-asp-L; Sucrose; Melibiose; ethanesulfonate; Dulcose; Taurine; Gly-Phe; D-Serine; L-Serine; Xylose; D-Methionine; N-Acetyl-D-glucosamine; Butyro-betaine; Gly-Cys; Ursin; LACT; XAN; Gly-Gln; Riboflavin; Amylotriose; Sorbitol; D-Alanine; Mg; D-Mannose; Isethionate; butanesulfonate; L-Lysine; BET; Gly-Tyr; fe3; Na+; Mn2+; Co2+; ARSENOBETAINE; L-Methionine S-oxide; Hg2+; Ala-Leu; L-Cysteate; gly-asp-L; D-Glucose; MOPS; TRHL; crotonobetaine; Sulfoacetate; gly-pro-L; Maltohexaose; Gly-Leu; O2; gly-glu-L; methanesulfonate; Ala-Gln; Uracil; L-Glutamine; met-L-ala-L; gly-asn-L; K+; Ala-His; Thiamin; CELB; L-Inositol; CO2; Ca2+; Nicotinamide ribonucleotide; L-Isoleucine; PAN; Menaquinone 7; L-Valine; L-Tryptophan; Sulfate; Heme; Cl-; ocdca; Folate; L-Arginine; Spermidine.
Boundary reactions, cytosol, both ways: Biomass.